One subsystem of filtered-Reactions.tbl (DriesClose/Validation-PaRMMoSaHN), a genome-scale metabolic model of an organism or community that the file does not name: 4 reactions and 5 genes.

1. ATP:carbamate phosphotransferase, EC 2.7.2.2
   CO2 + ATP + NH3 <=> 2 H+ + ADP + Carbamoylphosphate  (cytosol)
   Genes: KDHFCO_11985 or KDHFCO_11990
   KEGG R00150; MetaNetX MNXR96482

2. ATP:carbamate phosphotransferase, EC 2.7.2.2
   ATP + Carbamate <=> ADP + Carbamoylphosphate  (cytosol)
   Genes: KDHFCO_11985 or KDHFCO_11990
   KEGG R01395; MetaNetX MNXR106966

3. Carbamoyl-phosphate:L-ornithine carbamoyltransferase, EC 2.1.3.3
   Carbamoylphosphate + Ornithine => Phosphate + H+ + Citrulline  (cytosol)
   Genes: KDHFCO_09115 or KDHFCO_12000
   KEGG R01398; MetaNetX MNXR102137

4. L-Arginine iminohydrolase, EC 3.5.3.6
   H2O + L-Arginine => Citrulline + NH3  (cytosol)
   Genes: KDHFCO_12005
   KEGG R00552; MetaNetX MNXR95941

Subsystem: ARGDEGRAD-PWY2